KBase model GCF_000284035.1: Valine, leucine and isoleucine degradation
Organism: Nocardia cyriacigeorgica GUH-2
25 reactions and 46 genes.
The model file names no subsystems; reactions are grouped by the subsystem or pathway that their identifiers have in BiGG, VMH, KEGG or MetaCyc, so a group may be only a fragment of its pathway.

1. (2S,3S)-3-hydroxy-2-methylbutanoyl-CoA:NAD+ oxidoreductase, EC 1.1.1.178, 1.1.1.35
   NAD + 2-methyl-3-hydroxy-butyryl-CoA <=> NADH + H+ + 2-Methylacetoacetyl-CoA  (cytosol)
   Genes: NOCYR_RS17910 and NOCYR_RS25245 and NOCYR_RS01375 and NOCYR_RS00425
   KEGG R04203

2. acetyl-CoA:propanoyl-CoA 2-C-acetyltransferase, EC 2.3.1.16, 2.3.1.9
   Acetyl-CoA + Propionyl-CoA <=> CoA + 2-Methylacetoacetyl-CoA  (cytosol)
   Genes: NOCYR_RS23095 and NOCYR_RS21630 and NOCYR_RS26610 and NOCYR_RS02705 and NOCYR_RS02625 and NOCYR_RS11595 and NOCYR_RS04970 and NOCYR_RS03625 and NOCYR_RS05815 and NOCYR_RS01370 and NOCYR_RS10210 and NOCYR_RS08075
   KEGG R00927

3. 2-methylpropanoyl-CoA:enzyme N6-(dihydrolipoyl)lysine S-(2-methylpropanoyl)transferase, EC 2.3.1.168
   Dihydrolipoamide + Isobutyryl-CoA <=> CoA + S-(2-Methylpropionyl)-dihydrolipoamide  (cytosol)
   Genes: NOCYR_RS09050
   KEGG R02662

4. rxn07431, EC 1.2.4.4
   Lipoamide + 2-Methyl-1-hydroxypropyl-TPP <=> TPP + S-(2-Methylpropionyl)-dihydrolipoamide  (cytosol)
   Genes: NOCYR_RS17170
   KEGG R07600

5. rxn07434, EC 1.2.4.4
   TPP + H+ + 3MOP => CO2 + 2-Methyl-1-hydroxybutyl-TPP  (cytosol)
   Genes: NOCYR_RS17170
   KEGG R07603

6. rxn07435, EC 1.2.4.4
   Lipoamide + 2-Methyl-1-hydroxybutyl-TPP <=> TPP + S-(2-Methylbutanoyl)-dihydrolipoamide-E  (cytosol)
   Genes: NOCYR_RS17170
   KEGG R07604

7. rxn07433, EC 1.2.4.4
   Lipoamide + 3-Methyl-1-hydroxybutyl-TPP <=> TPP + S-(3-Methylbutanoyl)-dihydrolipoamide-E  (cytosol)
   Genes: NOCYR_RS17170
   KEGG R07602

8. rxn07430, EC 1.2.4.4
   TPP + H+ + 3-Methyl-2-oxobutanoate => CO2 + 2-Methyl-1-hydroxypropyl-TPP  (cytosol)
   Genes: NOCYR_RS17170
   KEGG R07599

9. rxn07432, EC 1.2.4.4
   TPP + H+ + 4MOP => CO2 + 3-Methyl-1-hydroxybutyl-TPP  (cytosol)
   Genes: NOCYR_RS17170
   KEGG R07601

10. 3-methylbutanoyl-CoA:enzyme N6-(dihydrolipoyl)lysine S-(3-methylbutanoyl)transferase, EC 2.3.1.168
   Dihydrolipoamide + Isovaleryl-CoA <=> CoA + S-(3-Methylbutanoyl)-dihydrolipoamide-E  (cytosol)
   Genes: NOCYR_RS09050
   KEGG R04097

11. (S)-2-methylbutanoyl-CoA:enzyme N6-(dihydrolipoyl)lysine S-(2-methylbutanoyl)transferase, EC 2.3.1.168
   Dihydrolipoamide + 2-Methylbutyryl-CoA <=> CoA + S-(2-Methylbutanoyl)-dihydrolipoamide-E  (cytosol)
   Genes: NOCYR_RS09050
   KEGG R03174

12. (S)-3-Hydroxy-3-methylglutaryl-CoA hydro-lyase (trans-3-methylglutaconyl-CoA-forming), EC 4.2.1.18
   HMG-CoA <=> H2O + 3-Methylglutaconyl-CoA  (cytosol)
   Genes: NOCYR_RS25850
   KEGG R02085

13. 3-Methylcrotonoyl-CoA:carbon-dioxide ligase (ADP-forming), EC 6.4.1.4
   ATP + H2CO3 + Dimethylacryloyl-CoA <=> ADP + Phosphate + H+ + 3-Methylglutaconyl-CoA  (cytosol)
   Genes: (NOCYR_RS07650 and NOCYR_RS25860 and NOCYR_RS24105) or (NOCYR_RS25865 and NOCYR_RS24100)
   KEGG R04138

14. L-Isoleucine:2-oxoglutarate aminotransferase, EC 2.6.1.42
   2-Oxoglutarate + L-Isoleucine <=> L-Glutamate + 3MOP  (cytosol)
   Genes: NOCYR_RS09080
   KEGG R02199

15. L-Valine:2-oxoglutarate aminotransferase, EC 2.6.1.42, 2.6.1.6
   2-Oxoglutarate + L-Valine <=> L-Glutamate + 3-Methyl-2-oxobutanoate  (cytosol)
   Genes: NOCYR_RS09080
   KEGG R01214

16. L-Leucine:2-oxoglutarate aminotransferase, EC 2.6.1.42, 2.6.1.6, 2.6.1.67
   2-Oxoglutarate + L-Leucine <=> L-Glutamate + 4MOP  (cytosol)
   Genes: NOCYR_RS09080
   KEGG R01090

17. L-leucine:NAD+ oxidoreductase(deaminating), EC 1.4.1.9
   H2O + NAD + L-Leucine <=> NADH + NH3 + H+ + 4MOP  (cytosol)
   Genes: NOCYR_RS06450
   KEGG R01088

18. L-Valine:NAD+ oxidoreductase(deaminating), EC 1.4.1.-, 1.4.1.23, 1.4.1.9
   H2O + NAD + L-Valine <=> NADH + NH3 + H+ + 3-Methyl-2-oxobutanoate  (cytosol)
   Genes: NOCYR_RS06450
   KEGG R01434

19. (S)-3-Hydroxyisobutyryl-CoA hydro-lyase, EC 4.2.1.17
   H2O + Methacrylyl-CoA <=> (S)-3-Hydroxyisobutyryl-CoA  (cytosol)
   Genes: NOCYR_RS05600 or (NOCYR_RS22010 and NOCYR_RS19560 and NOCYR_RS12325 and NOCYR_RS20265 and NOCYR_RS26530 and NOCYR_RS03515 and NOCYR_RS22120 and NOCYR_RS14990 and NOCYR_RS19555 and NOCYR_RS02595 and NOCYR_RS15050 and NOCYR_RS05185)
   KEGG R04224

20. (S)-3-Hydroxyisobutyryl-CoA hydrolase, EC 3.1.2.4
   H2O + (S)-3-Hydroxyisobutyryl-CoA => CoA + H+ + 3-Hydroxyisobutyrate  (cytosol)
   Genes: NOCYR_RS05590
   KEGG R05064

21. (2S,3S)-3-Hydroxy-2-methylbutanoyl-CoA hydro-liase, EC 4.2.1.17
   2-methyl-3-hydroxy-butyryl-CoA <=> H2O + Tiglyl-CoA  (cytosol)
   Genes: (NOCYR_RS22010 and NOCYR_RS19560 and NOCYR_RS12325 and NOCYR_RS20265 and NOCYR_RS26530 and NOCYR_RS03515 and NOCYR_RS22120 and NOCYR_RS14990 and NOCYR_RS19555 and NOCYR_RS02595 and NOCYR_RS15050 and NOCYR_RS05185) or NOCYR_RS01375
   KEGG R04204

22. Branched-chain acyl-CoA dehydrogenase, EC 1.3.99.12
   FADH2 + Tiglyl-CoA => FAD + H+ + 2-Methylbutyryl-CoA  (cytosol)
   Genes: NOCYR_RS05585 or NOCYR_RS21025

23. Methylmalonyl-CoA epimerase, EC 5.1.99.1
   L-methylmalonyl-CoA <=> D-methylmalonyl-CoA  (cytosol)
   Genes: NOCYR_RS05810
   KEGG R02765

24. 3-Methylbutanoyl-CoA:(acceptor) 2,3-oxidoreductase, EC 1.3.8.4, 1.3.99.10, 1.3.99.3
   FADH2 + Dimethylacryloyl-CoA => FAD + H+ + Isovaleryl-CoA  (cytosol)
   Genes: NOCYR_RS24110 and NOCYR_RS25870
   KEGG R04095

25. (R)-Methylmalonyl-CoA CoA-carbonylmutase, EC 5.4.99.2
   L-methylmalonyl-CoA <=> Succinyl-CoA  (cytosol)
   Genes: NOCYR_RS13175
   KEGG R00833